# Thiamine metabolism - Klebsiella pneumoniae CG43
KEGG pathway kpi00730
Organism: Klebsiella pneumoniae CG43 (Prokaryotes > Bacteria > Enterobacteria > Klebsiella)
Projected from a reference pathway through KEGG orthologs, so not all of it need apply to this organism.
Class: Metabolism > Metabolism of cofactors and vitamins

## Thiamine biosynthesis, prokaryotes, AIR (+ DXP/tyrosine) => TMP/TPP (module M00127, complete in this genome)
1. Sulfur-carrier protein => Adenylyl-[sulfur-carrier protein]. Sulfur-carrier protein + ATP <=> Adenylyl-[sulfur-carrier protein] + Diphosphate (R07459, EC 2.7.7.73). Catalysed by sulfur carrier protein ThiS adenylyltransferase: D364_22275.
2. Adenylyl-[sulfur-carrier protein] => Thiocarboxy-[sulfur-carrier protein]. [Enzyme]-S-sulfanylcysteine + Adenylyl-[sulfur-carrier protein] + Reduced acceptor <=> AMP + Thiocarboxy-[sulfur-carrier protein] + [Enzyme]-cysteine + Acceptor (R07461, EC 2.8.1.4). Catalysed by tRNA uracil 4-sulfurtransferase: D364_01915.
3. New starting compound: L-Tyrosine => Iminoglycine. L-Tyrosine + S-Adenosyl-L-methionine + Reduced acceptor <=> Iminoglycine + 4-Cresol + 5'-Deoxyadenosine + L-Methionine + Acceptor (R10246, EC 4.1.99.19). Catalysed by 2-iminoacetate synthase: thiH (D364_22260).
4. 1-Deoxy-D-xylulose 5-phosphate + Iminoglycine + Thiocarboxy-[sulfur-carrier protein] => 2-[(2R,5Z)-2-Carboxy-4-methylthiazol-5(2H)-ylidene]ethyl phosphate. 1-Deoxy-D-xylulose 5-phosphate + Iminoglycine + Thiocarboxy-[sulfur-carrier protein] <=> 2-[(2R,5Z)-2-Carboxy-4-methylthiazol-5(2H)-ylidene]ethyl phosphate + Sulfur-carrier protein + 2 H2O (R10247, EC 2.8.1.10). Catalysed by thiazole synthase: D364_22265.
5. 2-[(2R,5Z)-2-Carboxy-4-methylthiazol-5(2H)-ylidene]ethyl phosphate => 2-(2-Carboxy-4-methylthiazol-5-yl)ethyl phosphate. Reaction R09977. No gene is listed for this step.
6. New starting compound: Aminoimidazole ribotide => 4-Amino-2-methyl-5-(phosphooxymethyl)pyrimidine. Aminoimidazole ribotide + S-Adenosyl-L-methionine <=> 4-Amino-2-methyl-5-(phosphooxymethyl)pyrimidine + 5'-Deoxyadenosine + L-Methionine + Formate + CO (R03472, EC 4.1.99.17). Catalysed by phosphomethylpyrimidine synthase: D364_22285.
7. 4-Amino-2-methyl-5-(phosphooxymethyl)pyrimidine => 4-Amino-5-hydroxymethyl-2-methylpyrimidine diphosphate. ATP + 4-Amino-2-methyl-5-(phosphooxymethyl)pyrimidine <=> ADP + 4-Amino-5-hydroxymethyl-2-methylpyrimidine diphosphate (R04509, EC 2.7.4.7). Catalysed by hydroxymethylpyrimidine/phosphomethylpyrimidine kinase: D364_12995.
8. 4-Amino-5-hydroxymethyl-2-methylpyrimidine diphosphate + 2-(2-Carboxy-4-methylthiazol-5-yl)ethyl phosphate => Thiamin monophosphate. 4-Amino-5-hydroxymethyl-2-methylpyrimidine diphosphate + 2-(2-Carboxy-4-methylthiazol-5-yl)ethyl phosphate <=> Thiamin monophosphate + Diphosphate + CO2 (R10712, EC 2.5.1.3). Catalysed by thiamine-phosphate pyrophosphorylase: D364_22280.
9. Thiamin monophosphate => Thiamin diphosphate. ATP + Thiamin monophosphate <=> ADP + Thiamin diphosphate (R00617, EC 2.7.4.16). Catalysed by thiamine-monophosphate kinase: D364_01885.

## Thiamine salvage pathway, HMP/HET => TMP (module M00899, complete in this genome)
1. 5-(2-Hydroxyethyl)-4-methylthiazole => 4-Methyl-5-(2-phosphooxyethyl)thiazole. ATP + 5-(2-Hydroxyethyl)-4-methylthiazole <=> ADP + 4-Methyl-5-(2-phosphooxyethyl)thiazole (R04448, EC 2.7.1.50). Catalysed by hydroxyethylthiazole kinase: D364_13000.
2. New starting compound: 4-Amino-5-hydroxymethyl-2-methylpyrimidine => 4-Amino-2-methyl-5-(phosphooxymethyl)pyrimidine. ATP + 4-Amino-5-hydroxymethyl-2-methylpyrimidine <=> ADP + 4-Amino-2-methyl-5-(phosphooxymethyl)pyrimidine (R03471, EC 2.7.1.49). Catalysed by hydroxymethylpyrimidine/phosphomethylpyrimidine kinase: D364_12995.
3. 4-Amino-2-methyl-5-(phosphooxymethyl)pyrimidine => 4-Amino-5-hydroxymethyl-2-methylpyrimidine diphosphate. Reaction R04509 (D364_12995), as in step 7 of module M00127.
4. 4-Amino-5-hydroxymethyl-2-methylpyrimidine diphosphate + 4-Methyl-5-(2-phosphooxyethyl)thiazole => Thiamin monophosphate. 4-Amino-5-hydroxymethyl-2-methylpyrimidine diphosphate + 4-Methyl-5-(2-phosphooxyethyl)thiazole <=> Diphosphate + Thiamin monophosphate (R03223, EC 2.5.1.3). Catalysed by thiamine-phosphate pyrophosphorylase: D364_22280.

## Further reactions
- Thiamin monophosphate => Thiamine. Thiamin monophosphate + H2O <=> Thiamine + Orthophosphate (R02135, EC 3.1.3.1, 3.1.3.100). Catalysed by alkaline phosphatase: D364_01665; ribosome biogenesis GTPase / thiamine phosphate phosphatase: D364_23190.
- Thiamin diphosphate => Thiamin monophosphate. Thiamin diphosphate + H2O <=> Thiamin monophosphate + Orthophosphate (R00615, EC 3.6.1.-). Catalysed by ribosome biogenesis GTPase / thiamine phosphate phosphatase: D364_23190.
- Thiamin diphosphate => Thiamin triphosphate. Thiamin diphosphate + ADP <=> Thiamin triphosphate + AMP (R11319, EC 2.7.4.3). Catalysed by adenylate kinase: adk (D364_02330).
- Thiamine => 4-Amino-5-hydroxymethyl-2-methylpyrimidine + 5-(2-Hydroxyethyl)-4-methylthiazole. Thiamine + H2O <=> 4-Amino-5-hydroxymethyl-2-methylpyrimidine + 5-(2-Hydroxyethyl)-4-methylthiazole + H+ (R02133, EC 3.5.99.2). Catalysed by thiaminase (transcriptional activator TenA): D364_08845, D364_09225.
- Thiamine => Thiamin monophosphate. ATP + Thiamine <=> ADP + Thiamin monophosphate (R02134, EC 2.7.1.89). Catalysed by thiamine kinase: thiK (D364_05725).
- 4-Amino-5-aminomethyl-2-methylpyrimidine => 4-Amino-5-hydroxymethyl-2-methylpyrimidine. 4-Amino-5-aminomethyl-2-methylpyrimidine + H2O <=> 4-Amino-5-hydroxymethyl-2-methylpyrimidine + Ammonia (R09993, EC 3.5.99.2). Catalysed by thiaminase (transcriptional activator TenA): D364_08845, D364_09225.
- D-Glyceraldehyde 3-phosphate + Pyruvate => 1-Deoxy-D-xylulose 5-phosphate. Pyruvate + D-Glyceraldehyde 3-phosphate <=> 1-Deoxy-D-xylulose 5-phosphate + CO2 (R05636, EC 2.2.1.7). Catalysed by 1-deoxy-D-xylulose-5-phosphate synthase: D364_01900.
- [Enzyme]-cysteine + L-Cysteine => [Enzyme]-S-sulfanylcysteine. [Enzyme]-cysteine + L-Cysteine <=> [Enzyme]-S-sulfanylcysteine + L-Alanine (R07460, EC 2.8.1.7). Catalysed by cysteine desulfurase: D364_14695.

## Modules complete in this genome
- Thiamine biosynthesis, prokaryotes, AIR (+ DXP/tyrosine) => TMP/TPP (M00127)
- Thiamine salvage pathway, HMP/HET => TMP (M00899)
